EMBL GEMs Clostridium saccharoperbutylacetonicum N1 4 HMT: Arginine and proline metabolism
Organism: Clostridium saccharoperbutylacetonicum N1 4 HMT
28 reactions and 28 genes.
The model file names no subsystems; reactions are grouped by the subsystem or pathway that their identifiers have in BiGG, VMH, KEGG or MetaCyc, so a group may be only a fragment of its pathway.

- 4-Aminobutanoate + 2-Oxoglutarate → L-Glutamate + Succinic semialdehyde in the cytosol. 4-aminobutyrate transaminase (EC 2.6.1.19), encoded by WP_015394204.1 or WP_015394695.1.
- Acetyl-CoA + L-Glutamate → N-Acetyl-L-glutamate + CoA + H+ in the cytosol. N-acetylglutamate synthase (EC 2.3.1.1), encoded by WP_015390828.1 or WP_015390901.1.
- N-Acetyl-L-glutamate + ATP → N-Acetyl-L-glutamyl 5-phosphate + ADP in the cytosol. Acetylglutamate kinase (EC 2.7.2.8), encoded by WP_015390900.1.
- N-Acetyl-L-glutamate 5-semialdehyde + NADP+ + Phosphate ⇌ N-Acetyl-L-glutamyl 5-phosphate + H+ + NADPH in the cytosol. N-acetyl-g-glutamyl-phosphate reductase (EC 1.2.1.38), encoded by WP_015390902.1.
- N2-Acetyl-L-ornithine + 2-Oxoglutarate ⇌ N-Acetyl-L-glutamate 5-semialdehyde + L-Glutamate in the cytosol. Acetylornithine transaminase (EC 2.6.1.11), encoded by WP_015390899.1.
- N-Acetyl-L-glutamate 5-semialdehyde + H2O → Acetate + L-Glutamate 5-semialdehyde in the cytosol. N-acetylornithine deacetylase, encoded by WP_015391485.1.
- L-Glutamate 5-semialdehyde → 1-Pyrroline-5-carboxylate + H+ + H2O in the cytosol. L-glutamate 5-semialdehyde dehydratase (spontaneous), spontaneous (no gene).
- 1-Pyrroline-5-carboxylate + 2 H+ + NADPH → NADP+ + L-Proline in the cytosol. Pyrroline-5-carboxylate reductase (EC 1.5.1.2), encoded by WP_015395840.1.
- 1-Pyrroline-5-carboxylate + 2 H+ + NADH → NAD+ + L-Proline in the cytosol. Pyrroline-5-carboxylate reductase(nadh) (EC 1.5.99.8), encoded by WP_015395840.1.
- ATP + L-Glutamate → ADP + L-Glutamate 5-phosphate in the cytosol. Glutamate 5-kinase (EC 2.7.2.11), encoded by WP_015390209.1 or WP_015390314.1.
- L-Glutamate 5-phosphate + H+ + NADPH → L-Glutamate 5-semialdehyde + NADP+ + Phosphate in the cytosol. Glutamate-5-semialdehyde dehydrogenase (EC 1.2.1.41), encoded by WP_015390210.1.
- H2O + NAD+ + Succinic semialdehyde → 2 H+ + NADH + Succinate in the cytosol. Succinate-semialdehyde dehydrogenase (NAD) (EC 1.2.1.24), encoded by WP_015393306.1.
- H2O + NADP+ + Succinic semialdehyde → 2 H+ + NADPH + Succinate in the cytosol. Succinate-semialdehyde dehydrogenase (NADP) (EC 1.2.1.79), encoded by WP_015393306.1 or WP_015395026.1.
- N2-Acetyl-L-ornithine + H2O → Acetate + Ornithine in the cytosol. Acetylornithine deacetylase (EC 3.5.1.16), encoded by WP_015391485.1.
- Carbamoyl phosphate + Ornithine ⇌ L-Citrulline + H+ + Phosphate in the cytosol. Ornithine carbamoyltransferase (EC 2.1.3.3), encoded by WP_015390898.1 or WP_015392568.1.
- L-Aspartate + ATP + L-Citrulline → AMP + N(omega)-(L-Arginino)succinate + H+ + Diphosphate in the cytosol. Argininosuccinate synthase (EC 6.3.4.5), encoded by WP_015390904.1.
- N(omega)-(L-Arginino)succinate ⇌ L-Arginine + Fumarate in the cytosol. Argininosuccinate lyase (EC 4.3.2.1), encoded by WP_015390903.1.
- L-Arginine + H+ → Agmatine + CO2 in the cytosol. Arginine decarboxylase (EC 4.1.1.19), encoded by WP_015391729.1 or WP_015394710.1.
- Agmatine + H2O → Putrescine + Urea in the cytosol. Agmatinase (EC 3.5.3.11), no gene assigned.
- 2-Oxoglutarate + Putrescine → 4-Aminobutanal + L-Glutamate in the cytosol. Putrescine Transaminase (EC 2.6.1.82), encoded by WP_015393020.1 or WP_015394695.1.
- S-Adenosylmethioninamine + Putrescine → 5-Methylthioadenosine + H+ + Spermidine in the cytosol. Spermidine synthase (EC 2.5.1.16), encoded by WP_015394709.1.
- 5-Methylthioadenosine + H2O → 5-Methylthio-D-ribose + Adenine in the cytosol. Methylthioadenosine nucleosidase (EC 3.2.2.9), encoded by WP_015395629.1.
- Ornithine → Ammonium + L-Proline in the cytosol. Ornithine cyclodeaminase (EC 4.3.1.12), encoded by WP_015394973.1.
- H+ + Ornithine → CO2 + Putrescine in the cytosol. Ornithine Decarboxylase (EC 4.1.1.17), encoded by WP_015391729.1 or WP_015394710.1.
- 2-Oxoglutarate + Ornithine → L-Glutamate + L-Glutamate 5-semialdehyde in the cytosol. Ornithine transaminase (EC 2.6.1.13), encoded by WP_015393020.1.
- S-Adenosyl-L-methionine + H+ → S-Adenosylmethioninamine + CO2 in the cytosol. Adenosylmethionine decarboxylase (EC 4.1.1.50), encoded by WP_015394711.1.
- H2O + L-Prolinylglycine → Glycine + L-Proline in the cytosol. Aminopeptidase (pro-gly), encoded by WP_015395296.1.
- 2 ATP + L-Glutamine + H2O + Bicarbonate → 2 ADP + Carbamoyl phosphate + L-Glutamate + 2 H+ + Phosphate in the cytosol. Carbamoyl-phosphate synthase (glutamine-hydrolysing) (EC 6.3.5.5), encoded by WP_015390212.1 and WP_015390213.1.